One subsystem of SRR9205606.asm1 (Gibbons-Lab/2021_microbiome_course_data), a genome-scale metabolic model of an organism or community that the file does not name: 22 reactions and 26 genes.
The model file names no subsystems; reactions are grouped by the subsystem or pathway that their identifiers have in BiGG, VMH, KEGG or MetaCyc, so a group may be only a fragment of its pathway.

reaction | equation | compartment | EC | gene rule | PMID
Alkaline phosphatase (Dihydroneopterin) | 2-Amino-4-hydroxy-6-(erythro-1,2,3-trihydroxypropyl)dihydropteridine triphosphate + 3 H2O => Dihydroneopterin + 2 H+ + 3 Phosphate | cytosol | - | k141_96_135 | -
Aminopyrimidine aminohydrolase | H2O + Thiamin => 4-Amino-5-hydroxymethyl-2-methylpyrimidine + 4-Methyl-5-(2-hydroxyethyl)-thiazole + H+ | cytosol | - | - | -
GTP cyclohydrolase II | GTP + 3 H2O => 2 5 Diamino 6 hydroxy 4 5 phosphoribosylamino pyrimidine + Formate + 2 H+ + Diphosphate | cytosol | - | k141_9_23 | -
ATP:GTP 3'-diphosphotransferase | ATP + GTP => AMP + Guanosine 3'-diphosphate 5'-triphosphate + H+ | cytosol | 2.7.6.5 | k141_87_222 | -
6-hydroxymethyl-dihydropterin pyrophosphokinase | 6-hydroxymethyl dihydropterin + ATP => 6-hydroxymethyl-dihydropterin pyrophosphate + AMP + H+ | cytosol | - | k141_61_60 | -
Lipoate-ATP adenylate transferase | ATP + H+ + Lipoate => Lipoyl-AMP + Diphosphate | cytosol | - | k141_135_49 | -
Nicotinamide ribonucleotide phosphohydrolase | H2O + NMN => Phosphate + N Ribosylnicotinamide | cytosol | - | k141_79_150 | -
Purine-nucleoside phosphorylase | Phosphate + N Ribosylnicotinamide <=> Nicotinamide + Alpha-D-Ribose 1-phosphate + H+ | cytosol | - | k141_43_41 | -
Nucleotide phosphatase | Nicotinate D-ribonucleoside + Phosphate <=> Nicotinate + Alpha-D-Ribose 1-phosphate + H+ | cytosol | - | k141_43_41 | -
Pantothenate synthase | Beta-Alanine + ATP + (R)-Pantoate => AMP + (R)-Pantothenate + Diphosphate + H+ | cytosol | - | k141_62_86 | -
Phosphopantothenate-cysteine ligase | D-4'-Phosphopantothenate + CTP + L-Cysteine => N-((R)-4-Phosphopantothenoyl)-L-cysteine + CMP + Diphosphate + H+ | cytosol | - | k141_137_160 | -
Pyridoxal kinase | ATP + Pyridoxal => ADP + Pyridoxal 5'-phosphate + H+ | cytosol | - | k141_33_79 | -
Riboflavin kinase | ATP + Riboflavin C17H20N4O6 => ADP + FMN C17H19N4O9P + H+ | cytosol | - | k141_79_105 | -
FMN adenylyltransferase | ATP + FMN C17H19N4O9P + H+ => FAD + Diphosphate | cytosol | - | k141_79_105 | -
Riboflavin synthase | 4-(1-D-Ribitylamino)-5-aminouracil + 3,4-dihydroxy-2-butanone 4-phosphate => 6,7-Dimethyl-8-(1-D-ribityl)lumazine + 2 H2O + Phosphate | cytosol | - | k141_62_107 | -
Staphyloferrin A Mediated Iron Acquisition | Fe2+ + Staphyloferrin A <=> Iron bound extracellular staphyloferrin A | extracellular space | - | k141_57_22 | -
Staphyloferrin B Mediated Iron Acquisition | Fe2+ + Staphyloferrin B <=> Iron bound extracellular staphyloferrin B | extracellular space | - | k141_57_22 | -
Superoxide dismutase | 2 Superoxide anion + 2 H+ => Hydrogen peroxide + O2 | cytosol | - | k141_95_10 | -
Hydrogen peroxide reductase (thioredoxin) | Hydrogen peroxide + Reduced thioredoxin => 2 H2O + Oxidized thioredoxin | cytosol | 1.11.1.15, 1.11.1.16 | k141_132_14 or k141_27_21 or k141_57_145 or k141_87_270 or k141_94_52 or k141_99_10 or (k141_132_14 and k141_94_52) or (k141_27_21 and k141_42_41) or (k141_27_21 and k141_87_270) or (k141_42_41 and k141_57_145) or (k141_87_270 and k141_94_52) or (k141_27_21 and k141_87_270 and k141_94_52) or (k141_57_145 and k141_94_52 and k141_94_53) | -
Glycine-cleavage complex | GcvH N6-(lipoyl)lysine + Glycine + H+ => CO2 + S-Aminomethyldihydrolipoylprotein (gcvH) | cytosol | - | k141_114_243 and k141_79_118 | -
Glycine cleavage complex | S-Aminomethyldihydrolipoylprotein (gcvH) + 5,6,7,8-Tetrahydrofolate => Dihydrolipolprotein (gcvH) + 5,10-Methylenetetrahydrofolate + Ammonium | cytosol | - | k141_42_17 and k141_79_118 | -
Glycine-cleavage complex | Dihydrolipolprotein (gcvH) + NAD+ <=> GcvH N6-(lipoyl)lysine + H+ + NADH | cytosol | - | k141_135_48 and k141_79_118 | -

Genes: k141_96_135, k141_79_105, k141_114_243, k141_79_118, k141_42_17, k141_135_48, k141_9_23, k141_87_222, k141_61_60, k141_135_49, k141_79_150, k141_43_41, k141_62_86, k141_137_160, k141_33_79, k141_62_107, k141_57_22, k141_95_10, k141_132_14, k141_27_21, k141_57_145, k141_87_270, k141_94_52, k141_99_10, k141_42_41, k141_94_53

Subsystem: Cofactor and Prosthetic Group Metabolism